One subsystem of SYN (opencobra/COBRA.papers), a genome-scale metabolic model of Homo sapiens: 18 reactions and 27 genes.

- FAD + Succinate → FADH2 + Fumarate in the mitochondrion. Succinate Dehydrogenase (EC 1.3.99.1), encoded by SDHA and SDHD and SDHC and SDHB. PMID 6945861. NCD. Biochemical, Genetic
- H2O + Fumarate ⇌ (S)-Malate in the mitochondrion. Fumarase, Mitochondrial (EC 4.2.1.2), encoded by FH. PMID 16774737, 17111171, 17111172. IF. Biochemical
- NAD+ + (S)-Malate ⇌ H+ + NADH + Oxaloacetate in the mitochondrion. Malate Dehydrogenase, Mitochondrial (EC 1.1.1.37), encoded by MDH2 or MDH1. PMID 15565635, 9933076. IF. Biochemical
- H2O + Acetyl Coenzyme A + Oxaloacetate → H+ + CoA + Citrate in the mitochondrion. Citrate Synthase (EC 2.3.3.1, 2.3.3.16, 2.3.3.3), encoded by CS or CS. PMID 16006620, 9933076. IF old EC number (4.1.3.7) is obsolete -- transferred to 2.3.3.1 NCD. Biochemical
- Citrate ⇌ Isocitric Acid in the mitochondrion. Aconitate Hydratase (EC 4.2.1.3), encoded by ACO2 or ACO1. PMID 10419470, 17244191, 17244192. IF. Biochemical
- NAD+ + Isocitric Acid → 2-Oxoglutarate + NADH + CO2 in the mitochondrion. Isocitrate Dehydrogenase (NAD+) (EC 1.1.1.41), encoded by (IDH3G and IDH3B and IDH3A) or (IDH3B and IDH3G and IDH3A) or (IDH3B and IDH3G and IDH3A) or (IDH3B and IDH3G and IDH3A) or (IDH3G and IDH3A and IDH3B) or (IDH3G and IDH3A and IDH3B). PMID 10601238, 14555658. The reaction may be reversible. Strathern shows the reactions as irreversible. IF. Biochemical, Genetic
- 2-Oxoglutarate + NAD+ + CoA → NADH + CO2 + Succinyl Coenzyme A in the mitochondrion. 2-Oxoglutarate Dehydrogenase (EC 1.2.1.52, 1.2.4.2, 1.8.1.4), encoded by (OGDH and DLD and PDHX and DLST) or (OGDH and DLD and PDHX and DLST). PMID 1542694. EC taken from Ligand TV. Genetic
- CoA + GTP + Succinate ⇌ Orthophosphate + GDP + Succinyl Coenzyme A in the mitochondrion. Succinate- Coenzyme A Ligase (GDP-Forming) (EC 6.2.1.4), encoded by SUCLG1 and SUCLG2. PMID 9765291.
- CoA + ATP + Succinate ⇌ ADP + Orthophosphate + Succinyl Coenzyme A in the mitochondrion. Succinate- Coenzyme A Ligase (ADP-Forming) (EC 6.2.1.5), encoded by SUCLG1 and SUCLA2. PMID 9765291. MIPS: cofactor ATP IF changed EC from 6.2.1.4 to 6.2.1.5 - NCD
- NADP+ + Isocitric Acid ⇌ NADPH + 2-Oxoglutarate + CO2 in the mitochondrion. Isocitrate Dehydrogenase (NADP+) (EC 1.1.1.42), encoded by IDH2. PMID 12234803, 8187868. The reaction may be reversible. Strathern shows the reaction as irreversible. IF
- 2-Oxoglutarate + L-Alanine → L-Glutamate + Pyruvate in the mitochondrion. L-Alanine:2-Oxoglutarate Aminotransferase (EC 2.6.1.2), encoded by GPT2 or GPT. PMID 15663181, 2088925, 454616.
- Ubiquinone-10 + Succinate → Ubiquinol-10 + Fumarate in the mitochondrion. Succinate:Ubiquinone Oxidoreductase (EC 1.3.5.1), encoded by SDHA and SDHB and SDHC and SDHD. PMID 2843227.
- NAD+ + (S)-Malate ⇌ H+ + NADH + Oxaloacetate in the peroxisome. Malate Dehydrogenase, Peroxisomal, no gene assigned. PMID 17173541. added during gap filling. Assumption that such a reaction can exist. Mamalian peroxisome do not contain malate dehydrogenase.
- Citrate ⇌ Isocitric Acid in the cytosol. Aconitase (EC 4.2.1.3), encoded by IREB2 or ACO1. PMID 10419470, 17244191, 17244192. SMP. Biochemical
- NADP+ + Isocitric Acid → NADPH + 2-Oxoglutarate + CO2 in the cytosol. Isocitrate Dehydrogenase (NADP) (EC 1.1.1.42), encoded by IDH1. PMID 10521434. Two reactions (ICDH1 and ICDH2) for isocitrate dehydrogenase
- H2O + Fumarate ⇌ (S)-Malate in the cytosol. Fumarase (EC 4.2.1.2), encoded by FH.
- NAD+ + (S)-Malate ⇌ H+ + NADH + Oxaloacetate in the cytosol. Malate Dehydrogenase (EC 1.1.1.37), encoded by MDH1B or MDH1. PMID 15565635, 9933076.
- Citrate → Acetate + Oxaloacetate in the cytosol. Citrate Lyase (EC 4.1.3.6), encoded by CLYBL or CLYBL. PMID 11741334.

Genes: ACO2, ACO1, OGDH, DLD, PDHX, DLST, CS, FH, IDH3G, IDH3B, IDH3A, IDH1, IDH2, MDH2, MDH1, SDHA, SDHD, SDHC, SDHB, SUCLG1, SUCLG2, SUCLA2, GPT2, GPT, IREB2, CLYBL, MDH1B

Subsystem: Citric acid cycle